556499.3 (emmamglass/ProbioticsAndWomensHealth): Thiamine metabolism
Organism: Propionibacterium acidifaciens
9 reactions and 9 genes.
The model file names no subsystems; reactions are grouped by the subsystem or pathway that their identifiers have in BiGG, VMH, KEGG or MetaCyc, so a group may be only a fragment of its pathway.
The model names genes by KEGG entries, such as pacd:EGX94_08560. These are probably homologs, not this organism's own genes.

1. Hydroxyethylthiazole Kinase, EC 2.7.1.50
   4-Methyl-5--2-hydroxyethyl-thiazole + ATP <-> 4-Methyl-5--2-phosphoethyl-thiazole + ADP + H+  (cytosol)
   Genes: pacd:EGX94_08560

2. Tmp-Ppase, EC 2.5.1.3
   4-Amino-2-methyl-5-diphosphomethylpyrimidine + H+ + 4-Methyl-5--2-phosphoethyl-thiazole <-> PPi + Thiamine phosphate  (cytosol)
   Genes: pacd:EGX94_08565

3. ATP:thiamin-phosphate phosphotransferase, EC 2.7.4.16
   Thiamine phosphate + ATP -> ADP + TPP  (cytosol)
   Genes: pacd:EGX94_10945

4. Thiamin Diphosphate Phosphohydrolase, EC 3.6.1.15
   H2O + TPP <-> Phosphate + H+ + Thiamine phosphate  (cytosol)
   Genes: psuu:Psuf_007680 or pacd:EGX94_00370

5. Rxnqt-4191.D, EC 3.1.3.-, 3.1.3.100, 3.1.3.2
   H2O + Thiamine phosphate -> Phosphate + H+ + Thiamin  (cytosol)
   Genes: llm:llmg_1854 or psuu:Psuf_007680 or pacd:EGX94_00370

6. Thiamin Hydrolase, EC 3.5.99.2
   Toxopyrimidine + 4-Methyl-5--2-hydroxyethyl-thiazole -> Thiamin + H2O  (cytosol)
   Genes: pacd:EGX94_08575

7. Hydroxymethylpyrimidine Kinase (Phosphorylating), EC 2.7.1.49
   ATP + Toxopyrimidine <-> ADP + H+ + 4-Amino-5-phosphomethyl-2-methylpyrimidine  (cytosol)
   Genes: pacd:EGX94_08570

8. Hydroxymethylpyrimidine Phosphokinase, EC 2.7.4.7
   4-Amino-5-phosphomethyl-2-methylpyrimidine + ATP <-> ADP + 4-Amino-2-methyl-5-diphosphomethylpyrimidine  (cytosol)
   Genes: pacd:EGX94_08570

9. 1-Deoxy-D-Xylulose-5-Phosphate Synthase, EC 2.2.1.7
   Pyruvate + H+ + Glyceraldehyde3-phosphate -> 1-deoxy-D-xylulose5-phosphate + CO2  (cytosol)
   Genes: pacd:EGX94_01090